AGORA2 Staphylococcus aureus subsp aureus COL: Reactions with no subsystem
Organism: Staphylococcus aureus subsp aureus COL
15 reactions and 21 genes.

- ADP [cytosol] + 4 H+ [extracellular space] + phosphate [cytosol] => ATP [cytosol] + H2O [cytosol] + 3 H+ [cytosol]. ATP synthase (four protons for one ATP) (EC 3.6.3.14), encoded by SACOL_RS10975 and SACOL_RS10970 and unknown genes and SACOL_RS10980 and unknown gene and SACOL_RS10965 and SACOL_RS10960. MetaNetX MNXR81785.
- 2 H+ [cytosol] + 0.5 O2 [cytosol] + Ubiquinol-8 [cytosol] => H2O [cytosol] + 2 H+ [extracellular space] + Ubiquinone-8 [cytosol]. cytochrome oxidase bd (ubiquinol-8: 2 protons) (EC 1.10.3.14), encoded by 93062.4.1364.peg or 93062.4.1365_19.peg. MetaNetX MNXR55178.
- Hydrogen [cytosol] + 2 H+ [cytosol] + Ubiquinone-8 [cytosol] => 2 H+ [extracellular space] + Ubiquinol-8 [cytosol]. hydrogenase (ubiquinone-8: 2 protons) (EC 1.12.99.6), encoded by unknown genes and SACOL_RS05585 and unknown genes. MetaNetX MNXR69266.
- H+ + NADH + Ubiquinone-8 => NAD+ + Ubiquinol-8 in the cytosol. NADH dehydrogenase (ubiquinone-8 ) (EC 1.6.5.3), encoded by (SACOL_RS04825 or SACOL_RS04840) or SACOL_RS02495. MetaNetX MNXR83430.
- 2 H+ [cytosol] + Nitrate [cytosol] + Ubiquinol-8 [cytosol] => H2O [cytosol] + 2 H+ [extracellular space] + Nitrite [cytosol] + Ubiquinone-8 [cytosol]. Nitrate reductase (Ubiquinol-8) (EC 1.7.99.4), encoded by 93062.4.2450_3.peg or 93062.4.2451_4.peg or 93062.4.2452_2.peg or 93062.4.2453_1.peg. MetaNetX MNXR55771.
- 5 H+ + 3 NADH + Nitrite => 2 H2O + 3 NAD+ + Ammonium in the cytosol. nitrite Reductase (NADH) (EC 1.7.1.15), encoded by 93062.4.2455_52.peg or 93062.4.2456_49.peg. MetaNetX MNXR83471.
- 5 H+ + 3 NADPH + Nitrite => 2 H2O + 3 NADP+ + Ammonium in the cytosol. Nitrite reductase (NADP) (EC 1.7.1.4), encoded by 93062.4.2455_52.peg or 93062.4.2456_49.peg. MetaNetX MNXR83472.
- 4 H+ [cytosol] + Menaquinol 8 [cytosol] + 0.5 O2 [cytosol] => H2O [cytosol] + 4 H+ [extracellular space] + Menaquinone 8 [cytosol]. Cytochrome oxidase, proton pump (Menaquinol) (EC 1.10.3.12), encoded by 93062.4.1235_10.peg or 93062.4.1236_9.peg or 93062.4.1237_11.peg or 93062.4.1238_12.peg.
- H+ + Menaquinone 8 + NADH => Menaquinol 8 + NAD+ in the cytosol. NADH dehydrogenase (menaquinone-8 & 0 protons) (EC 1.6.5.3), encoded by (SACOL_RS04840 or SACOL_RS04825) or SACOL_RS02495. MetaNetX MNXR83428.
- 2 H+ [cytosol] + Menaquinol 8 [cytosol] + 0.5 O2 [cytosol] => H2O [cytosol] + 2 H+ [extracellular space] + Menaquinone 8 [cytosol]. cytochrome oxidase bd (menaquinol-8: 2 protons) (EC 1.10.3.12), encoded by 93062.4.1364.peg or 93062.4.1365_19.peg. MetaNetX MNXR68616.
- 0.0079397 10-Formyltetrahydrofolate + 0.0079397 2-Demethylmenaquinone 8 + 0.0079397 5-Methyltetrahydrofolate + 0.0079397 acyl carrier protein + 0.0018061 Peptidoglycan polymer (n subunits) + 0.0079397 Adenosylcobalamin + 0.0018061 Anteisoheptadecanoyllipoteichoic acid (n=24), linked, unsubstituted + 0.0018061 Anteisoheptadecanoyllipoteichoic acid (n=24), linked, N-acetyl-D-glucosamine + 0.0018061 Anteisoheptadecanoyllipoteichoic acid (n=24), linked, D-alanine substituted + 0.0018061 Anteisoheptadecanoyllipoteichoic acid (n=24), linked, glucose substituted + 0.26756 L-alanine + 0.0079397 S-Adenosyl-L-methionine + 0.1934 L-arginine + 0.14833 L-asparagine + 0.14833 L-aspartate + 41.2914 ATP + 0.0079397 calcium(2+) + 0.0079397 Chloride + 0.0085871 cardiolipin (tetraoctadecanoyl, n-C18:0) + 0.0085871 cardiolipin (14-methyl-hexadecanoyl, anteiso-C17) + 0.0085871 cardiolipin (15-methyl-hexadecanoyl, iso-C17) + 0.0079397 CoA + 0.0079397 Co2+ + 0.026124 CTP + 0.0079397 Cu2+ + 0.056954 L-cysteine + 0.018062 dATP + 0.008816 dCTP + 0.008816 dGTP + DNA replication + 0.018062 dTTP + 0.0079397 FAD + 0.0079397 Fe2+ + 0.0079397 Fe3+ + 0.261 L-glutamine + 0.261 L-glutamate + 0.40933 Glycine + 0.0018061 glycerol teichoic acid (n=45), linked, unsubstituted + 0.0018061 glycerol teichoic acid (n=45), linked, D-ala substituted + 0.0018061 glycerol teichoic acid (n=45), linked, glucose substituted + 0.0079397 Reduced glutathione + 0.042403 GTP + 41.257 H+ + 0.081948 L-histidine + 0.0018061 Isoheptadecanoyllipoteichoic acid (n=24), linked, unsubstituted + 0.0018061 Isoheptadecanoyllipoteichoic acid (n=24), linked, N-acetyl-D-glucosamine + 0.0018061 Isoheptadecanoyllipoteichoic acid (n=24), linked, D-alanine substituted + 0.0018061 Isoheptadecanoyllipoteichoic acid (n=24), linked, glucose substituted + 0.27043 L-isoleucine + 0.0079397 potassium + 0.34746 L-leucine + 0.3237 L-lysine + 0.1135 L-methionine + 0.0079397 magnesium + 0.0079397 Mn2+ + 0.0079397 Menaquinone 8 + 0.0079397 NAD+ + 0.0079397 NADP+ + 0.0085871 phosphatidylethanolamine (dioctadecanoyl, n-C18:0) + 0.0085871 Phosphatidylethanolamine (14-methyl-hexadecanoyl, anteiso-C17) + 0.0085871 Phosphatidylethanolamine (15-methyl-hexadecanoyl, iso-C17) + 0.0085871 Phosphatidylglycerol (dioctadecanoyl, n-C18:0) + 0.0085871 Phosphatidylglycerol (14-methyl-hexadecanoyl, anteiso-C17) + 0.0085871 Phosphatidylglycerol (15-methyl-hexadecanoyl, iso-C17) + 0.17619 L-phenylalanine + 0.0079397 Protoheme + 0.16103 L-proline + Protein biosynthesis + 0.0079397 Putrescine + 0.0079397 Pyridoxal 5-phosphate + 0.0079397 Ubiquinone-8 + 0.0079397 Riboflavin + RNA transcription + 0.21675 L-serine + 0.0079397 Siroheme + 0.0079397 sulfate + 0.0079397 Spermidine + 0.0018061 Stearoyllipoteichoic acid (n=24), linked, unsubstituted + 0.0018061 Stearoyllipoteichoic acid (n=24), linked, N-acetyl-D-glucosamine + 0.0018061 Stearoyllipoteichoic acid (n=24), linked, D-alanine substituted + 0.0018061 Stearoyllipoteichoic acid (n=24), linked, glucose substituted + 0.0018061 minor teichoic acid (acetylgalactosamine glucose phosphate, n=30) + 0.001806 teichuronic acid (GlcA + GalNac, 45 repeating unit) + 0.0079397 5,6,7,8-Tetrahydrofolate + 0.0079397 Thiamine diphosphate + 0.18684 L-threonine + 0.054496 L-tryptophan + 0.11104 L-tyrosine + 0.0018061 Undecaprenyl diphosphate + 0.001806 UDP-D-glucuronate + 0.028225 UTP + 0.30772 L-valine + 0.0079397 Zinc => 0.0072242 Peptidoglycan polymer (n-1 subunits) + 41.257 ADP + 0.0079397 apoprotein + Produced biomass + 0.0079397 Cobinamide + 0.0079397 5,6-Dimethylbenzimidazole + 45.354 H2O + 41.2491 phosphate + 0.1849 Diphosphate in the cytosol. bio1, no gene assigned.
- 2 H+ [cytosol] + Menaquinol 8 [cytosol] + Nitrate [cytosol] => H2O [cytosol] + 2 H+ [extracellular space] + Menaquinone 8 [cytosol] + Nitrite [cytosol]. Nitrate reductase (Menaquinol-8) (EC 1.7.99.4), encoded by 93062.4.2450_3.peg or 93062.4.2451_4.peg or 93062.4.2452_2.peg or 93062.4.2453_1.peg. MetaNetX MNXR69545.
- H+ + Menaquinol 8 + Trimethylamine N-oxide => H2O + Menaquinone 8 + trimethylamine in the cytosol. Trimethylamine N-oxide reductase (menaquinol 8) (EC 1.6.6.9), no gene assigned. MetaNetX MNXR26708.
- 2-Demethylmenaquinone 8 + H+ + NADH => 2-Demethylmenaquinol 8 + NAD+ in the cytosol. NADH dehydrogenase (demethylmenaquinone-8 & 0 protons) (EC 1.6.5.3), encoded by (SACOL_RS04840 or SACOL_RS04825) or SACOL_RS02495. MetaNetX MNXR26765.
- 2-Demethylmenaquinol 8 + H+ + Trimethylamine N-oxide => 2-Demethylmenaquinone 8 + H2O + trimethylamine in the cytosol. Trimethylamine N-oxide reductase (demethylmenaquinol 8) (EC 1.6.6.9), no gene assigned. MetaNetX MNXR26771.

Genes: SACOL_RS10975, SACOL_RS10970, SACOL_RS10980, SACOL_RS10965, SACOL_RS10960, 93062.4.1235_10.peg, 93062.4.1236_9.peg, 93062.4.1237_11.peg, 93062.4.1238_12.peg, 93062.4.1364.peg, 93062.4.1365_19.peg, SACOL_RS05585, SACOL_RS04840, SACOL_RS04825, SACOL_RS02495, 93062.4.2450_3.peg, 93062.4.2451_4.peg, 93062.4.2452_2.peg, 93062.4.2453_1.peg, 93062.4.2455_52.peg, 93062.4.2456_49.peg